One subsystem of Pseudomonas_E_yamanorum_MAG_01__testmultiplegenomes_RAST_fbamodel_SEED_model (TheMEMOLab/SalmonMicrobialGenomeAtlas_SMGA), a genome-scale metabolic model of an organism or community that the file does not name: 166 reactions and 195 genes (part 1 of 2).
The model file names no subsystems; reactions are grouped by the subsystem or pathway that their identifiers have in BiGG, VMH, KEGG or MetaCyc, so a group may be only a fragment of its pathway.

reaction | equation | compartment | EC | gene rule | PMID
Transport of dicarboxylates extracellular | H+ [extracellular_0] + Fumarate [extracellular_0] <=> H+ [cytosol_0] + Fumarate [cytosol_0] | several | 2.A.56.-.- | (Pseudomonas_E_yamanorum_MAG_01__testmultiplegenomes.RAST.CDS.52 or Pseudomonas_E_yamanorum_MAG_01__testmultiplegenomes.RAST.CDS.977 or Pseudomonas_E_yamanorum_MAG_01__testmultiplegenomes.RAST.CDS.3098) or Pseudomonas_E_yamanorum_MAG_01__testmultiplegenomes.RAST.CDS.1644 or Pseudomonas_E_yamanorum_MAG_01__testmultiplegenomes.RAST.CDS.2635 | -
Ammonia transport via diffusion | NH3 [extracellular_0] <=> NH3 [cytosol_0] | several | - | Pseudomonas_E_yamanorum_MAG_01__testmultiplegenomes.RAST.CDS.497 | -
phosphate transporting ATPase | H2O [cytosol_0] + ATP [cytosol_0] + Phosphate [extracellular_0] => ADP [cytosol_0] + 2 Phosphate [cytosol_0] + H+ [cytosol_0] | several | 3.6.3.27, 3.A.1.7.-, 7.3.2.1 | Pseudomonas_E_yamanorum_MAG_01__testmultiplegenomes.RAST.CDS.1075 | -
Inorganic phosphate transporter | Phosphate [cytosol_0] + H+ [cytosol_0] => Phosphate [extracellular_0] + H+ [extracellular_0] | several | 2.A.20.-.- | Pseudomonas_E_yamanorum_MAG_01__testmultiplegenomes.RAST.CDS.470 or Pseudomonas_E_yamanorum_MAG_01__testmultiplegenomes.RAST.CDS.23 | -
Nitrate reductase (Menaquinol-8) (periplasm) | 2 H+ [cytosol_0] + Nitrate [cytosol_0] + Menaquinol 8 [cytosol_0] => H2O [cytosol_0] + 2 H+ [extracellular_0] + Nitrite [cytosol_0] + Menaquinone 8 [cytosol_0] | several | - | Pseudomonas_E_yamanorum_MAG_01__testmultiplegenomes.RAST.CDS.3274 or Pseudomonas_E_yamanorum_MAG_01__testmultiplegenomes.RAST.CDS.3272 | -
Nitrate reductase (Ubiquinol-8) (periplasm) | 2 H+ [cytosol_0] + Nitrate [cytosol_0] + Ubiquinol-8 [cytosol_0] => H2O [cytosol_0] + 2 H+ [extracellular_0] + Nitrite [cytosol_0] + Ubiquinone-8 [cytosol_0] | several | 1.7.99.4 | Pseudomonas_E_yamanorum_MAG_01__testmultiplegenomes.RAST.CDS.3274 | -
Transport of a ketoglutarate extracellular | 2-Oxoglutarate [extracellular_0] + H+ [extracellular_0] <=> 2-Oxoglutarate [cytosol_0] + H+ [cytosol_0] | several | 2.A.1.6.- | Pseudomonas_E_yamanorum_MAG_01__testmultiplegenomes.RAST.CDS.1593 | -
D glucose transport via PEP Pyr PTS | D-Glucose [extracellular_0] + Phosphoenolpyruvate [cytosol_0] => Pyruvate [cytosol_0] + D-glucose-6-phosphate [cytosol_0] | several | - | Pseudomonas_E_yamanorum_MAG_01__testmultiplegenomes.RAST.CDS.1650 or Pseudomonas_E_yamanorum_MAG_01__testmultiplegenomes.RAST.CDS.1650 | -
salicin transport via PEP:Pyr PTS | Phosphoenolpyruvate [cytosol_0] + Salicin [extracellular_0] <=> Pyruvate [cytosol_0] + Salicin-6P [cytosol_0] | several | - | Pseudomonas_E_yamanorum_MAG_01__testmultiplegenomes.RAST.CDS.1650 | -
D-glucosamine transport via PEP:Pyr PTS | Phosphoenolpyruvate [cytosol_0] + GLUM [extracellular_0] <=> Pyruvate [cytosol_0] + D-Glucosamine phosphate [cytosol_0] | several | - | Pseudomonas_E_yamanorum_MAG_01__testmultiplegenomes.RAST.CDS.1650 | -
D-fructose transport via PEP:Pyr PTS | Phosphoenolpyruvate [cytosol_0] + D-Fructose [extracellular_0] <=> Pyruvate [cytosol_0] + D-fructose-1-phosphate [cytosol_0] | several | - | Pseudomonas_E_yamanorum_MAG_01__testmultiplegenomes.RAST.CDS.1650 | -
mannitol transport via PEP:Pyr PTS | Phosphoenolpyruvate [cytosol_0] + D-Mannitol [extracellular_0] <=> Pyruvate [cytosol_0] + D-mannitol-1-phosphate [cytosol_0] | several | - | Pseudomonas_E_yamanorum_MAG_01__testmultiplegenomes.RAST.CDS.1650 | -
maltose transport via PEP:Pyr PTS | Phosphoenolpyruvate [cytosol_0] + Maltose [extracellular_0] <=> Pyruvate [cytosol_0] + maltose-6-phosphate [cytosol_0] | several | - | Pseudomonas_E_yamanorum_MAG_01__testmultiplegenomes.RAST.CDS.1650 | -
sucrose transport via PEP:Pyr PTS | Phosphoenolpyruvate [cytosol_0] + Sucrose [extracellular_0] <=> Pyruvate [cytosol_0] + 6-Phosphosucrose [cytosol_0] | several | - | Pseudomonas_E_yamanorum_MAG_01__testmultiplegenomes.RAST.CDS.1650 | -
Galactitol transport via PEP:Pyr PTS | Phosphoenolpyruvate [cytosol_0] + Dulcose [extracellular_0] <=> Pyruvate [cytosol_0] + Galactitol 1-phosphate [cytosol_0] | several | - | Pseudomonas_E_yamanorum_MAG_01__testmultiplegenomes.RAST.CDS.1650 | -
N-Acetyl-D-glucosamine transport via PEP:Pyr PTS | Phosphoenolpyruvate [cytosol_0] + N-Acetyl-D-glucosamine [extracellular_0] <=> Pyruvate [cytosol_0] + N-Acetyl-D-glucosamine 6-phosphate [cytosol_0] | several | - | Pseudomonas_E_yamanorum_MAG_01__testmultiplegenomes.RAST.CDS.1650 | -
arbutin transport via PEP:Pyr PTS | Phosphoenolpyruvate [cytosol_0] + Ursin [extracellular_0] <=> Pyruvate [cytosol_0] + Arbutin-6P [cytosol_0] | several | - | Pseudomonas_E_yamanorum_MAG_01__testmultiplegenomes.RAST.CDS.1650 | -
D-sorbitol transport via PEP:Pyr PTS (periplasm) | Phosphoenolpyruvate [cytosol_0] + Sorbitol [extracellular_0] <=> Pyruvate [cytosol_0] + Sorbitol 6-phosphate [cytosol_0] | several | - | Pseudomonas_E_yamanorum_MAG_01__testmultiplegenomes.RAST.CDS.1650 | -
D-mannose transport via PEP:Pyr PTS | Phosphoenolpyruvate [cytosol_0] + D-Mannose [extracellular_0] <=> Pyruvate [cytosol_0] + D-mannose-6-phosphate [cytosol_0] | several | - | Pseudomonas_E_yamanorum_MAG_01__testmultiplegenomes.RAST.CDS.1650 | -
trehalose transport via PEP:Pyr PTS | Phosphoenolpyruvate [cytosol_0] + TRHL [extracellular_0] <=> Pyruvate [cytosol_0] + Trehalose 6-phosphate [cytosol_0] | several | - | Pseudomonas_E_yamanorum_MAG_01__testmultiplegenomes.RAST.CDS.849 or Pseudomonas_E_yamanorum_MAG_01__testmultiplegenomes.RAST.CDS.849 or Pseudomonas_E_yamanorum_MAG_01__testmultiplegenomes.RAST.CDS.1650 | -
O2 transport via diffusion | O2 [extracellular_0] => O2 [cytosol_0] | several | - | unknown gene | -
CO2 transporter via diffusion | CO2 [extracellular_0] <=> CO2 [cytosol_0] | several | - | unknown gene | -
Methane Transport | Methane [extracellular_0] <=> Methane [cytosol_0] | several | - | unknown gene | -
Proton sodium antiport | 2 H+ [cytosol_0] + Na+ [extracellular_0] <=> 2 H+ [extracellular_0] + Na+ [cytosol_0] | several | - | Pseudomonas_E_yamanorum_MAG_01__testmultiplegenomes.RAST.CDS.509 or Pseudomonas_E_yamanorum_MAG_01__testmultiplegenomes.RAST.CDS.1882 or Pseudomonas_E_yamanorum_MAG_01__testmultiplegenomes.RAST.CDS.1882 or Pseudomonas_E_yamanorum_MAG_01__testmultiplegenomes.RAST.CDS.336 or Pseudomonas_E_yamanorum_MAG_01__testmultiplegenomes.RAST.CDS.2268 or Pseudomonas_E_yamanorum_MAG_01__testmultiplegenomes.RAST.CDS.2269 or Pseudomonas_E_yamanorum_MAG_01__testmultiplegenomes.RAST.CDS.2984 or Pseudomonas_E_yamanorum_MAG_01__testmultiplegenomes.RAST.CDS.2494 | -
hydrogen transport via diffusion (extracellular to periplasm) | H2 [cytosol_0] <=> H2 [extracellular_0] | several | - | unknown gene | -
H2Ot5 | H2O [extracellular_0] <=> H2O [cytosol_0] | several | - | Pseudomonas_E_yamanorum_MAG_01__testmultiplegenomes.RAST.CDS.2457 or Pseudomonas_E_yamanorum_MAG_01__testmultiplegenomes.RAST.CDS.3301 | -
Urea transport via facilitate diffusion | Urea [extracellular_0] <=> Urea [cytosol_0] | several | - | Pseudomonas_E_yamanorum_MAG_01__testmultiplegenomes.RAST.CDS.1277 | -
Transport of succinate extracellular | Succinate [extracellular_0] + H+ [extracellular_0] <=> Succinate [cytosol_0] + H+ [cytosol_0] | several | 2.A.56.-.- | (Pseudomonas_E_yamanorum_MAG_01__testmultiplegenomes.RAST.CDS.52 or Pseudomonas_E_yamanorum_MAG_01__testmultiplegenomes.RAST.CDS.977 or Pseudomonas_E_yamanorum_MAG_01__testmultiplegenomes.RAST.CDS.3098) or Pseudomonas_E_yamanorum_MAG_01__testmultiplegenomes.RAST.CDS.1644 or Pseudomonas_E_yamanorum_MAG_01__testmultiplegenomes.RAST.CDS.2635 | -
4-Hydroxybenzoate transport via proton symport | H+ [extracellular_0] + 4-Hydroxybenzoate [extracellular_0] <=> H+ [cytosol_0] + 4-Hydroxybenzoate [cytosol_0] | several | - | Pseudomonas_E_yamanorum_MAG_01__testmultiplegenomes.RAST.CDS.159 or Pseudomonas_E_yamanorum_MAG_01__testmultiplegenomes.RAST.CDS.952 | -
L-methionine R-oxide transport via ABC system | H2O [cytosol_0] + ATP [cytosol_0] + L-methionine R-oxide [extracellular_0] => ADP [cytosol_0] + Phosphate [cytosol_0] + H+ [cytosol_0] + L-methionine R-oxide [cytosol_0] | several | - | (Pseudomonas_E_yamanorum_MAG_01__testmultiplegenomes.RAST.CDS.3118 or Pseudomonas_E_yamanorum_MAG_01__testmultiplegenomes.RAST.CDS.3094 or Pseudomonas_E_yamanorum_MAG_01__testmultiplegenomes.RAST.CDS.3340) and (Pseudomonas_E_yamanorum_MAG_01__testmultiplegenomes.RAST.CDS.3339 or Pseudomonas_E_yamanorum_MAG_01__testmultiplegenomes.RAST.CDS.3093) | -
Lead (Pb+2) ABC transporter | H2O [cytosol_0] + ATP [cytosol_0] + Pb [cytosol_0] => ADP [cytosol_0] + Phosphate [cytosol_0] + H+ [cytosol_0] + Pb [extracellular_0] | several | - | Pseudomonas_E_yamanorum_MAG_01__testmultiplegenomes.RAST.CDS.3173 or Pseudomonas_E_yamanorum_MAG_01__testmultiplegenomes.RAST.CDS.3513 or Pseudomonas_E_yamanorum_MAG_01__testmultiplegenomes.RAST.CDS.2437 | -
D xylose transport via ABC system | H2O [cytosol_0] + ATP [cytosol_0] + Xylose [extracellular_0] => ADP [cytosol_0] + Phosphate [cytosol_0] + H+ [cytosol_0] + Xylose [cytosol_0] | several | - | Pseudomonas_E_yamanorum_MAG_01__testmultiplegenomes.RAST.CDS.2113 or Pseudomonas_E_yamanorum_MAG_01__testmultiplegenomes.RAST.CDS.2112 or Pseudomonas_E_yamanorum_MAG_01__testmultiplegenomes.RAST.CDS.2111 | -
glycine transport in/out via proton symport | Glycine [extracellular_0] + H+ [extracellular_0] <=> Glycine [cytosol_0] + H+ [cytosol_0] | several | 2.A.3.1.- | Pseudomonas_E_yamanorum_MAG_01__testmultiplegenomes.RAST.CDS.1451 | -
phosphate ABC transporter permease protein | PPi [cytosol_0] + H+ [cytosol_0] => PPi [extracellular_0] + H+ [extracellular_0] | several | - | Pseudomonas_E_yamanorum_MAG_01__testmultiplegenomes.RAST.CDS.23 or Pseudomonas_E_yamanorum_MAG_01__testmultiplegenomes.RAST.CDS.470 | -
Transport of putrescine extracellular | H+ [extracellular_0] + Putrescine [extracellular_0] => H+ [cytosol_0] + Putrescine [cytosol_0] | several | - | Pseudomonas_E_yamanorum_MAG_01__testmultiplegenomes.RAST.CDS.78 | -
putrescine/ornithine antiporter (periplasm) | Ornithine [cytosol_0] + Putrescine [extracellular_0] <=> Ornithine [extracellular_0] + Putrescine [cytosol_0] | several | - | Pseudomonas_E_yamanorum_MAG_01__testmultiplegenomes.RAST.CDS.78 | -
ornithine transport via ABC system | H2O [cytosol_0] + ATP [cytosol_0] + Ornithine [extracellular_0] => ADP [cytosol_0] + Phosphate [cytosol_0] + Ornithine [cytosol_0] + H+ [cytosol_0] | several | 3.6.3.21 | Pseudomonas_E_yamanorum_MAG_01__testmultiplegenomes.RAST.CDS.36 or Pseudomonas_E_yamanorum_MAG_01__testmultiplegenomes.RAST.CDS.3005 or Pseudomonas_E_yamanorum_MAG_01__testmultiplegenomes.RAST.CDS.2441 or Pseudomonas_E_yamanorum_MAG_01__testmultiplegenomes.RAST.CDS.2257 or Pseudomonas_E_yamanorum_MAG_01__testmultiplegenomes.RAST.CDS.2253 or Pseudomonas_E_yamanorum_MAG_01__testmultiplegenomes.RAST.CDS.2256 or Pseudomonas_E_yamanorum_MAG_01__testmultiplegenomes.RAST.CDS.2443 or Pseudomonas_E_yamanorum_MAG_01__testmultiplegenomes.RAST.CDS.2255 or Pseudomonas_E_yamanorum_MAG_01__testmultiplegenomes.RAST.CDS.2442 | -
arginine/ornithine antiporter (periplasm) | L-Arginine [extracellular_0] + Ornithine [cytosol_0] <=> L-Arginine [cytosol_0] + Ornithine [extracellular_0] | several | - | Pseudomonas_E_yamanorum_MAG_01__testmultiplegenomes.RAST.CDS.2601 or Pseudomonas_E_yamanorum_MAG_01__testmultiplegenomes.RAST.CDS.2602 | -
ARGt2 | H+ [extracellular_0] + L-Arginine [extracellular_0] <=> H+ [cytosol_0] + L-Arginine [cytosol_0] | several | - | unknown gene | -
Cadmium translocating P type ATPase | H2O [cytosol_0] + ATP [cytosol_0] + Cd2+ [cytosol_0] => ADP [cytosol_0] + Phosphate [cytosol_0] + H+ [cytosol_0] + Cd2+ [extracellular_0] | several | 3.6.3.3, 3.6.3.46, 3.A.3.-.- | Pseudomonas_E_yamanorum_MAG_01__testmultiplegenomes.RAST.CDS.3173 or Pseudomonas_E_yamanorum_MAG_01__testmultiplegenomes.RAST.CDS.3513 or Pseudomonas_E_yamanorum_MAG_01__testmultiplegenomes.RAST.CDS.2437 | -
cadminum transport out via antiport | H+ [extracellular_0] + K+ [extracellular_0] + Cd2+ [cytosol_0] <=> H+ [cytosol_0] + K+ [cytosol_0] + Cd2+ [extracellular_0] | several | - | Pseudomonas_E_yamanorum_MAG_01__testmultiplegenomes.RAST.CDS.869 or Pseudomonas_E_yamanorum_MAG_01__testmultiplegenomes.RAST.CDS.1127 | -
Cob(1)alamin transport via ABC system (periplasm) | H2O [cytosol_0] + ATP [cytosol_0] + Cbl [extracellular_0] => ADP [cytosol_0] + Phosphate [cytosol_0] + H+ [cytosol_0] + Cbl [cytosol_0] | several | 3.6.3.33 | (Pseudomonas_E_yamanorum_MAG_01__testmultiplegenomes.RAST.CDS.243 or Pseudomonas_E_yamanorum_MAG_01__testmultiplegenomes.RAST.CDS.101 or Pseudomonas_E_yamanorum_MAG_01__testmultiplegenomes.RAST.CDS.3351 or Pseudomonas_E_yamanorum_MAG_01__testmultiplegenomes.RAST.CDS.1254 or Pseudomonas_E_yamanorum_MAG_01__testmultiplegenomes.RAST.CDS.836 or Pseudomonas_E_yamanorum_MAG_01__testmultiplegenomes.RAST.CDS.244) or Pseudomonas_E_yamanorum_MAG_01__testmultiplegenomes.RAST.CDS.1255 | -
Urea-ABC transport | H2O [cytosol_0] + ATP [cytosol_0] + Urea [extracellular_0] => ADP [cytosol_0] + Phosphate [cytosol_0] + H+ [cytosol_0] + Urea [cytosol_0] | several | - | (Pseudomonas_E_yamanorum_MAG_01__testmultiplegenomes.RAST.CDS.3204 or Pseudomonas_E_yamanorum_MAG_01__testmultiplegenomes.RAST.CDS.3242) or Pseudomonas_E_yamanorum_MAG_01__testmultiplegenomes.RAST.CDS.3240 or (Pseudomonas_E_yamanorum_MAG_01__testmultiplegenomes.RAST.CDS.3243 or Pseudomonas_E_yamanorum_MAG_01__testmultiplegenomes.RAST.CDS.3203) or (Pseudomonas_E_yamanorum_MAG_01__testmultiplegenomes.RAST.CDS.3244 or Pseudomonas_E_yamanorum_MAG_01__testmultiplegenomes.RAST.CDS.3202) or Pseudomonas_E_yamanorum_MAG_01__testmultiplegenomes.RAST.CDS.3241 | -
calcium transport in/out via proton antiporter | Ca2+ [cytosol_0] + H+ [extracellular_0] <=> Ca2+ [extracellular_0] + H+ [cytosol_0] | several | 2.A.19.-.- | Pseudomonas_E_yamanorum_MAG_01__testmultiplegenomes.RAST.CDS.3503 | -
glycerol-3-phosphate transport in via proton symport | H+ [extracellular_0] + Glycerol-3-phosphate [extracellular_0] <=> H+ [cytosol_0] + Glycerol-3-phosphate [cytosol_0] | several | - | Pseudomonas_E_yamanorum_MAG_01__testmultiplegenomes.RAST.CDS.667 or Pseudomonas_E_yamanorum_MAG_01__testmultiplegenomes.RAST.CDS.1313 | -
nonpolar amino acid transporting ATPase | H2O [cytosol_0] + ATP [cytosol_0] + L-Leucine [extracellular_0] => ADP [cytosol_0] + Phosphate [cytosol_0] + H+ [cytosol_0] + L-Leucine [cytosol_0] | several | 3.6.3.22 | Pseudomonas_E_yamanorum_MAG_01__testmultiplegenomes.RAST.CDS.715 or Pseudomonas_E_yamanorum_MAG_01__testmultiplegenomes.RAST.CDS.714 or Pseudomonas_E_yamanorum_MAG_01__testmultiplegenomes.RAST.CDS.718 or Pseudomonas_E_yamanorum_MAG_01__testmultiplegenomes.RAST.CDS.716 or Pseudomonas_E_yamanorum_MAG_01__testmultiplegenomes.RAST.CDS.713 | -
Branched chain amino acid:H+ symporter (Leucine) | L-Leucine [extracellular_0] + H+ [extracellular_0] <=> H+ [cytosol_0] + L-Leucine [cytosol_0] | several | - | unknown gene | -
oligopeptide transporting ATPase | H2O [cytosol_0] + ATP [cytosol_0] + Cys-Gly [extracellular_0] => ADP [cytosol_0] + Phosphate [cytosol_0] + H+ [cytosol_0] + Cys-Gly [cytosol_0] | several | 3.6.3.23, 3.A.1.5.- | Pseudomonas_E_yamanorum_MAG_01__testmultiplegenomes.RAST.CDS.2303 or (Pseudomonas_E_yamanorum_MAG_01__testmultiplegenomes.RAST.CDS.2070 or Pseudomonas_E_yamanorum_MAG_01__testmultiplegenomes.RAST.CDS.2068 or Pseudomonas_E_yamanorum_MAG_01__testmultiplegenomes.RAST.CDS.2066 or Pseudomonas_E_yamanorum_MAG_01__testmultiplegenomes.RAST.CDS.2069) | -
transport of (r)-3-hydroxybutanoate [extraorganism-cytosol](passive) | (R)-3-Hydroxybutanoate [extracellular_0] <=> (R)-3-Hydroxybutanoate [cytosol_0] | several | - | Pseudomonas_E_yamanorum_MAG_01__testmultiplegenomes.RAST.CDS.185 | -
nickel transport via ABC system | H2O [cytosol_0] + ATP [cytosol_0] + Ni2+ [extracellular_0] => ADP [cytosol_0] + Phosphate [cytosol_0] + H+ [cytosol_0] + Ni2+ [cytosol_0] | several | 3.6.3.24, 7.2.2.i | (Pseudomonas_E_yamanorum_MAG_01__testmultiplegenomes.RAST.CDS.1361 or Pseudomonas_E_yamanorum_MAG_01__testmultiplegenomes.RAST.CDS.2304 or Pseudomonas_E_yamanorum_MAG_01__testmultiplegenomes.RAST.CDS.644 or Pseudomonas_E_yamanorum_MAG_01__testmultiplegenomes.RAST.CDS.3059) or Pseudomonas_E_yamanorum_MAG_01__testmultiplegenomes.RAST.CDS.3060 or (Pseudomonas_E_yamanorum_MAG_01__testmultiplegenomes.RAST.CDS.851 or Pseudomonas_E_yamanorum_MAG_01__testmultiplegenomes.RAST.CDS.104) or Pseudomonas_E_yamanorum_MAG_01__testmultiplegenomes.RAST.CDS.2300 | -
hexanesulfonate transport via ABC system | H2O [cytosol_0] + ATP [cytosol_0] + hexanesulfonate [extracellular_0] => ADP [cytosol_0] + Phosphate [cytosol_0] + H+ [cytosol_0] + hexanesulfonate [cytosol_0] | several | - | Pseudomonas_E_yamanorum_MAG_01__testmultiplegenomes.RAST.CDS.2164 and (Pseudomonas_E_yamanorum_MAG_01__testmultiplegenomes.RAST.CDS.698 or Pseudomonas_E_yamanorum_MAG_01__testmultiplegenomes.RAST.CDS.2163) | -
transport of malonate [extraorganism-cytosol](secondary symport) | Malonate [extracellular_0] + Na+ [extracellular_0] <=> Malonate [cytosol_0] + Na+ [cytosol_0] | several | - | Pseudomonas_E_yamanorum_MAG_01__testmultiplegenomes.RAST.CDS.422 and Pseudomonas_E_yamanorum_MAG_01__testmultiplegenomes.RAST.CDS.421 | -
potassium irreversible transport via proton symporter | H+ [extracellular_0] + K+ [extracellular_0] <=> H+ [cytosol_0] + K+ [cytosol_0] | several | 2.A.37.-.- | (Pseudomonas_E_yamanorum_MAG_01__testmultiplegenomes.RAST.CDS.1733 or Pseudomonas_E_yamanorum_MAG_01__testmultiplegenomes.RAST.CDS.1202) or Pseudomonas_E_yamanorum_MAG_01__testmultiplegenomes.RAST.CDS.759 | -
Proline specific permease | H+ [extracellular_0] + GABA [extracellular_0] <=> H+ [cytosol_0] + GABA [cytosol_0] | several | - | Pseudomonas_E_yamanorum_MAG_01__testmultiplegenomes.RAST.CDS.3384 | -
nonpolar amino acid transporting ATPase | H2O [cytosol_0] + ATP [cytosol_0] + L-Methionine [extracellular_0] => ADP [cytosol_0] + Phosphate [cytosol_0] + L-Methionine [cytosol_0] + H+ [cytosol_0] | several | 3.6.3.22 | ((Pseudomonas_E_yamanorum_MAG_01__testmultiplegenomes.RAST.CDS.3118 or Pseudomonas_E_yamanorum_MAG_01__testmultiplegenomes.RAST.CDS.3094 or Pseudomonas_E_yamanorum_MAG_01__testmultiplegenomes.RAST.CDS.3340) and (Pseudomonas_E_yamanorum_MAG_01__testmultiplegenomes.RAST.CDS.3339 or Pseudomonas_E_yamanorum_MAG_01__testmultiplegenomes.RAST.CDS.3093)) or (Pseudomonas_E_yamanorum_MAG_01__testmultiplegenomes.RAST.CDS.3341 or Pseudomonas_E_yamanorum_MAG_01__testmultiplegenomes.RAST.CDS.3119) | -
L-methionine reversible transport via proton symport | H+ [extracellular_0] + L-Methionine [extracellular_0] <=> H+ [cytosol_0] + L-Methionine [cytosol_0] | several | - | unknown gene | -
cytochrome oxidase bo3 (ubiquinol-8: 2.5 protons) | 0.5 O2 [cytosol_0] + 2.5 H+ [cytosol_0] + Ubiquinol-8 [cytosol_0] => H2O [cytosol_0] + 2.5 H+ [extracellular_0] + Ubiquinone-8 [cytosol_0] | several | - | (Pseudomonas_E_yamanorum_MAG_01__testmultiplegenomes.RAST.CDS.316 and Pseudomonas_E_yamanorum_MAG_01__testmultiplegenomes.RAST.CDS.317) or Pseudomonas_E_yamanorum_MAG_01__testmultiplegenomes.RAST.CDS.1943 | -
FE3t4 | fe3 [extracellular_0] => fe3 [cytosol_0] | several | - | Pseudomonas_E_yamanorum_MAG_01__testmultiplegenomes.RAST.CDS.2391 and (Pseudomonas_E_yamanorum_MAG_01__testmultiplegenomes.RAST.CDS.2392 or Pseudomonas_E_yamanorum_MAG_01__testmultiplegenomes.RAST.CDS.2390) | -
Hexadecanoate transport via proton symport | H+ [extracellular_0] + Palmitate [extracellular_0] <=> H+ [cytosol_0] + Palmitate [cytosol_0] | several | - | Pseudomonas_E_yamanorum_MAG_01__testmultiplegenomes.RAST.CDS.2662 or Pseudomonas_E_yamanorum_MAG_01__testmultiplegenomes.RAST.CDS.2181 | -
ATP phosphohydrolase polar amino acid importing | H2O [cytosol_0] + ATP [cytosol_0] + L-Histidine [extracellular_0] => ADP [cytosol_0] + Phosphate [cytosol_0] + H+ [cytosol_0] + L-Histidine [cytosol_0] | several | 3.6.3.21 | Pseudomonas_E_yamanorum_MAG_01__testmultiplegenomes.RAST.CDS.36 or Pseudomonas_E_yamanorum_MAG_01__testmultiplegenomes.RAST.CDS.2442 or Pseudomonas_E_yamanorum_MAG_01__testmultiplegenomes.RAST.CDS.2441 or Pseudomonas_E_yamanorum_MAG_01__testmultiplegenomes.RAST.CDS.3005 or Pseudomonas_E_yamanorum_MAG_01__testmultiplegenomes.RAST.CDS.2443 or Pseudomonas_E_yamanorum_MAG_01__testmultiplegenomes.RAST.CDS.3460 or Pseudomonas_E_yamanorum_MAG_01__testmultiplegenomes.RAST.CDS.3461 or Pseudomonas_E_yamanorum_MAG_01__testmultiplegenomes.RAST.CDS.3462 | -
HISt2 | L-Histidine [extracellular_0] + H+ [extracellular_0] <=> L-Histidine [cytosol_0] + H+ [cytosol_0] | several | - | unknown gene | -
ethanesulfonate transport via ABC system | H2O [cytosol_0] + ATP [cytosol_0] + ethanesulfonate [extracellular_0] => ADP [cytosol_0] + Phosphate [cytosol_0] + H+ [cytosol_0] + ethanesulfonate [cytosol_0] | several | - | Pseudomonas_E_yamanorum_MAG_01__testmultiplegenomes.RAST.CDS.2164 and (Pseudomonas_E_yamanorum_MAG_01__testmultiplegenomes.RAST.CDS.698 or Pseudomonas_E_yamanorum_MAG_01__testmultiplegenomes.RAST.CDS.2163) | -
ATP phosphohydrolase taurine importing | H2O [cytosol_0] + ATP [cytosol_0] + Taurine [extracellular_0] => ADP [cytosol_0] + Phosphate [cytosol_0] + H+ [cytosol_0] + Taurine [cytosol_0] | several | 3.6.3.36, 3.A.1.17.- | (Pseudomonas_E_yamanorum_MAG_01__testmultiplegenomes.RAST.CDS.2164 and (Pseudomonas_E_yamanorum_MAG_01__testmultiplegenomes.RAST.CDS.2163 or Pseudomonas_E_yamanorum_MAG_01__testmultiplegenomes.RAST.CDS.698)) or Pseudomonas_E_yamanorum_MAG_01__testmultiplegenomes.RAST.CDS.3330 or Pseudomonas_E_yamanorum_MAG_01__testmultiplegenomes.RAST.CDS.3329 or Pseudomonas_E_yamanorum_MAG_01__testmultiplegenomes.RAST.CDS.3328 | -
D serine transport via proton symport | H+ [extracellular_0] + D-Serine [extracellular_0] <=> H+ [cytosol_0] + D-Serine [cytosol_0] | several | 2.A.3.1.- | Pseudomonas_E_yamanorum_MAG_01__testmultiplegenomes.RAST.CDS.1451 | -
SERt2 | L-Serine [extracellular_0] + H+ [extracellular_0] <=> L-Serine [cytosol_0] + H+ [cytosol_0] | several | 2.A.42.-.- | Pseudomonas_E_yamanorum_MAG_01__testmultiplegenomes.RAST.CDS.1451 or (Pseudomonas_E_yamanorum_MAG_01__testmultiplegenomes.RAST.CDS.942 or Pseudomonas_E_yamanorum_MAG_01__testmultiplegenomes.RAST.CDS.12) | -
D methionine transport via ABC system | H2O [cytosol_0] + ATP [cytosol_0] + D-Methionine [extracellular_0] => ADP [cytosol_0] + Phosphate [cytosol_0] + H+ [cytosol_0] + D-Methionine [cytosol_0] | several | 7.4.2.j | (Pseudomonas_E_yamanorum_MAG_01__testmultiplegenomes.RAST.CDS.3339 or Pseudomonas_E_yamanorum_MAG_01__testmultiplegenomes.RAST.CDS.3093) and (Pseudomonas_E_yamanorum_MAG_01__testmultiplegenomes.RAST.CDS.3340 or Pseudomonas_E_yamanorum_MAG_01__testmultiplegenomes.RAST.CDS.3094 or Pseudomonas_E_yamanorum_MAG_01__testmultiplegenomes.RAST.CDS.3118) | -
putrescine transport via ABC system | H2O [cytosol_0] + ATP [cytosol_0] + Putrescine [extracellular_0] => ADP [cytosol_0] + Phosphate [cytosol_0] + H+ [cytosol_0] + Putrescine [cytosol_0] | several | 3.6.3.31 | (Pseudomonas_E_yamanorum_MAG_01__testmultiplegenomes.RAST.CDS.2477 and Pseudomonas_E_yamanorum_MAG_01__testmultiplegenomes.RAST.CDS.2478 and Pseudomonas_E_yamanorum_MAG_01__testmultiplegenomes.RAST.CDS.2479) or (Pseudomonas_E_yamanorum_MAG_01__testmultiplegenomes.RAST.CDS.2474 or Pseudomonas_E_yamanorum_MAG_01__testmultiplegenomes.RAST.CDS.661 or Pseudomonas_E_yamanorum_MAG_01__testmultiplegenomes.RAST.CDS.2476 or Pseudomonas_E_yamanorum_MAG_01__testmultiplegenomes.RAST.CDS.3212 or Pseudomonas_E_yamanorum_MAG_01__testmultiplegenomes.RAST.CDS.2922) | -
D glucuronate transport via proton symport reversible | H+ [extracellular_0] + Glucuronate [extracellular_0] <=> H+ [cytosol_0] + Glucuronate [cytosol_0] | several | 2.A.1.14.- | Pseudomonas_E_yamanorum_MAG_01__testmultiplegenomes.RAST.CDS.763 | -
Xanthine ion-coupled transport | H+ [extracellular_0] + XAN [extracellular_0] <=> H+ [cytosol_0] + XAN [cytosol_0] | several | 2.A.40.-.- | Pseudomonas_E_yamanorum_MAG_01__testmultiplegenomes.RAST.CDS.3490 or Pseudomonas_E_yamanorum_MAG_01__testmultiplegenomes.RAST.CDS.2900 | -
allantoin transport in via proton symport | H+ [extracellular_0] + Allantoin [extracellular_0] <=> H+ [cytosol_0] + Allantoin [cytosol_0] | several | - | Pseudomonas_E_yamanorum_MAG_01__testmultiplegenomes.RAST.CDS.3459 | -
D galacturonate transport via proton symport reversible | H+ [extracellular_0] + D-Galacturonate [extracellular_0] <=> H+ [cytosol_0] + D-Galacturonate [cytosol_0] | several | 2.A.1.14.- | Pseudomonas_E_yamanorum_MAG_01__testmultiplegenomes.RAST.CDS.763 | -
Heme transport via ABC system | H2O [cytosol_0] + ATP [cytosol_0] + Heme [extracellular_0] => ADP [cytosol_0] + Phosphate [cytosol_0] + Heme [cytosol_0] + H+ [cytosol_0] | several | - | Pseudomonas_E_yamanorum_MAG_01__testmultiplegenomes.RAST.CDS.2268 or Pseudomonas_E_yamanorum_MAG_01__testmultiplegenomes.RAST.CDS.2269 | -
D alanine transport via proton symport | H+ [extracellular_0] + D-Alanine [extracellular_0] <=> H+ [cytosol_0] + D-Alanine [cytosol_0] | several | 2.A.3.1.- | Pseudomonas_E_yamanorum_MAG_01__testmultiplegenomes.RAST.CDS.1451 or Pseudomonas_E_yamanorum_MAG_01__testmultiplegenomes.RAST.CDS.1451 | -
D-galactose transport in via proton symport | H+ [extracellular_0] + Galactose [extracellular_0] <=> H+ [cytosol_0] + Galactose [cytosol_0] | several | - | Pseudomonas_E_yamanorum_MAG_01__testmultiplegenomes.RAST.CDS.357 | -
cytosine transport in via proton symport | H+ [extracellular_0] + Cytosine [extracellular_0] <=> H+ [cytosol_0] + Cytosine [cytosol_0] | several | - | Pseudomonas_E_yamanorum_MAG_01__testmultiplegenomes.RAST.CDS.3459 or (Pseudomonas_E_yamanorum_MAG_01__testmultiplegenomes.RAST.CDS.3049 or Pseudomonas_E_yamanorum_MAG_01__testmultiplegenomes.RAST.CDS.300 or Pseudomonas_E_yamanorum_MAG_01__testmultiplegenomes.RAST.CDS.2223 or Pseudomonas_E_yamanorum_MAG_01__testmultiplegenomes.RAST.CDS.297 or Pseudomonas_E_yamanorum_MAG_01__testmultiplegenomes.RAST.CDS.19) | -
ATP phosphohydrolase polar amino acid importing | H2O [cytosol_0] + ATP [cytosol_0] + L-Aspartate [extracellular_0] => ADP [cytosol_0] + Phosphate [cytosol_0] + L-Aspartate [cytosol_0] + H+ [cytosol_0] | several | 3.6.3.21 | Pseudomonas_E_yamanorum_MAG_01__testmultiplegenomes.RAST.CDS.413 | -
Aspartate-H+ symport | H+ [extracellular_0] + L-Aspartate [extracellular_0] <=> L-Aspartate [cytosol_0] + H+ [cytosol_0] | several | - | unknown gene | -

Subsystem: Transport